Pathway: Glycerolipid metabolism - Burkholderia cenocepacia DDS 22E-1
KEGG pathway bcen00561
Organism: Burkholderia cenocepacia DDS 22E-1 (Prokaryotes > Bacteria > Betaproteobacteria > Burkholderia)
The steps and any description are KEGG's general ones. This genome's genes are matched to them by orthology.
Class: Metabolism > Lipid metabolism

Acylglycerol degradation (module M00098, complete in this genome):
1) Triacylglycerol => 1,2-Diacyl-sn-glycerol. Triacylglycerol + H2O <=> 1,2-Diacyl-sn-glycerol + Fatty acid (R02250, EC 3.1.1.3). Catalysed by triacylglycerol lipase: lipA (DM39_4007).
2) 1,2-Diacyl-sn-glycerol => 1-Acylglycerol. 1,2-Diacyl-sn-glycerol + H2O <=> 1-Acylglycerol + Fatty acid (R02687, EC 3.1.1.3). Catalysed by triacylglycerol lipase: lipA.
3) 1-Acylglycerol => Glycerol. 1-Acylglycerol + H2O <=> Glycerol + Fatty acid (R01351, EC 3.1.1.23). Catalysed by acylglycerol lipase: DM39_894.

Further reactions:
1-Acyl-sn-glycerol 3-phosphate => Phosphatidate. Phosphatidate + CoA <=> 1-Acyl-sn-glycerol 3-phosphate + Acyl-CoA (R02241, EC 2.3.1.51). Catalysed by 1-acyl-sn-glycerol-3-phosphate acyltransferase: DM39_680, DM39_2795.
Glycerol => sn-Glycerol 3-phosphate. ATP + Glycerol <=> ADP + sn-Glycerol 3-phosphate (R00847, EC 2.7.1.30). Catalysed by glycerol kinase: glpK (DM39_4051), DM39_3911, glpK (DM39_2768).
Acyl phosphate + sn-Glycerol 3-phosphate => 1-Acyl-sn-glycerol 3-phosphate. Acyl phosphate + sn-Glycerol 3-phosphate <=> 1-Acyl-sn-glycerol 3-phosphate + Orthophosphate (R12241, EC 2.3.1.275). Catalysed by acyl phosphate:glycerol-3-phosphate acyltransferase: plsY (DM39_2641).
1,2-Diacyl-sn-glycerol => Phosphatidate. ATP + 1,2-Diacyl-sn-glycerol <=> ADP + Phosphatidate (R02240, EC 2.7.1.107). Catalysed by diacylglycerol kinase (ATP): DM39_2372.
1,2-Diacyl-sn-glycerol => 3-D-Glucosyl-1,2-diacylglycerol. UDP-glucose + 1,2-Diacyl-sn-glycerol <=> UDP + 3-D-Glucosyl-1,2-diacylglycerol (R02689, EC 2.4.1.315). Catalysed by processive 1,2-diacylglycerol beta-glucosyltransferase: DM39_5517.
3-D-Glucosyl-1,2-diacylglycerol => Diglucosyldiacylglycerol. 3-D-Glucosyl-1,2-diacylglycerol + UDP-glucose <=> Diglucosyldiacylglycerol + UDP (R04377, EC 2.4.1.315). Catalysed by processive 1,2-diacylglycerol beta-glucosyltransferase: DM39_5517.
1,2-Diacyl-sn-glycerol => 1,2-Diacyl-3-alpha-D-glucosyl-sn-glycerol. UDP-glucose + 1,2-Diacyl-sn-glycerol <=> UDP + 1,2-Diacyl-3-alpha-D-glucosyl-sn-glycerol (R10850, EC 2.4.1.337). Catalysed by 1,2-diacylglycerol 3-alpha-glucosyltransferase/glucuronosyltransferase: DM39_2371.
Glycerone => Glycerone phosphate. ATP + Glycerone <=> ADP + Glycerone phosphate (R01011, EC 2.7.1.29). Catalysed by triose/dihydroxyacetone kinase / FAD-AMP lyase (cyclizing): dak (DM39_6662).
D-Glyceraldehyde <=> D-Glycerate. D-Glyceraldehyde + NAD+ + H2O <=> D-Glycerate + NADH + H+ (R01752, EC 1.2.1.3). Catalysed by aldehyde dehydrogenase (NAD+): DM39_5227, DM39_2505, DM39_6537, DM39_6419, DM39_6446, DM39_1721, DM39_6779, DM39_6423.
D-Glycerate => 2-Phospho-D-glycerate. D-Glycerate + ATP <=> 2-Phospho-D-glycerate + ADP (R08572, EC 2.7.1.165). Catalysed by glycerate 2-kinase: DM39_1896; glycerate 2-kinase: DM39_5586.
Glycerol <=> D-Glyceraldehyde. Glycerol + NADP+ <=> D-Glyceraldehyde + NADPH + H+ (R01041, EC 1.1.1.2). Catalysed by alcohol dehydrogenase (NADP+): DM39_3203.
Acyl-[acyl-carrier protein] => Acyl phosphate. Acyl-[acyl-carrier protein] + Orthophosphate <=> Acyl phosphate + Acyl-carrier protein (R12240, EC 2.3.1.274). Catalysed by phosphate acyltransferase: plsX (DM39_958).

Modules complete in this genome:
Acylglycerol degradation (M00098)
